Cardiolipin Biosynthesis CL(10:0/16:1(11Z)/18:1(9Z)/20:0) (PW005402)

Organism: Saccharomyces cerevisiae S288C
Source: YMDB

Reactions of these enzymes among the pathway's metabolites:
1. PA(10:0/16:1(11Z)) + Hydrogen Ion + Cytidine triphosphate => Pyrophosphate + CDP-DG(10:0/16:1(11Z)); enzyme: Phosphatidate cytidylyltransferase (CDS1), Phosphatidate cytidylyltransferase, mitochondrial (TAM41)
2. CDP-DG(10:0/16:1(11Z)) + Glycerol 3-phosphate => PGP(16:0/16:0) + Hydrogen Ion + Cytidine monophosphate; enzyme: CDP-diacylglycerol--glycerol-3-phosphate 3-phosphatidyltransferase (PGS1)
3. PGP(16:0/16:0) + water => phosphate + PG(16:0/16:0); enzyme: Phosphatidylglycerophosphatase GEP4, mitochondrial (GEP4)
4. PG(16:0/16:0) + CDP-DG(18:1(9Z)/20:0) => Cytidine monophosphate + Hydrogen Ion + CL(10:0/16:1(11Z)/18:1(9Z)/20:0); enzyme: Cardiolipin synthase (CRD1)
5. CL(10:0/16:1(11Z)/18:1(9Z)/20:0) => 1-MLCL(0:0/16:0/16:0/16:0); enzyme: Cld1p (N1P9W4)
6. 2-MLCL(16:0/16:0/16:0/0:0) => CL(10:0/16:1(11Z)/18:1(9Z)/20:0); enzyme: Taz1p (N1NWI7)

Proteins:
Probable 1-acyl-sn-glycerol-3-phosphate acyltransferase (SLC1, YDL052C, P33333); Glycerol-3-phosphate O-acyltransferase 1 (GPT1, YBL011W, P32784); Glycerol-3-phosphate O-acyltransferase 2 (GPT2, YKR067W, P36148); Lysophospholipid acyltransferase (ALE1, YOR175C, Q08548); CDP-diacylglycerol--glycerol-3-phosphate 3-phosphatidyltransferase (PGS1, YCL004W, P25578); Phosphatidate cytidylyltransferase (CDS1, YBR029C, P38221); Cardiolipin synthase (CRD1, YDL142C, Q07560); Lipase 5 (TGL5, YOR081C, Q12043); Lipase 4 (TGL4, YKR089C, P36165); Phosphatidylglycerophosphatase GEP4, mitochondrial (GEP4, YHR100C, P38812); Taz1p (N1NWI7); Cld1p (N1P9W4); Mitochondrial distribution and morphology protein 35 (MDM35, YKL053C-A, O60200); Mitochondrial distribution and morphology protein 10 (MDM10, YAL010C, P18409); Maintenance of mitochondrial morphology protein 1 (MMM1, YLL006W, P41800); Mitochondrial distribution and morphology protein 34 (MDM34, YGL219C, P53083); Phosphatidate cytidylyltransferase, mitochondrial (TAM41, YGR046W, P53230); Protein UPS1, mitochondrial (UPS1, YLR193C, Q05776); Lysophosphatidic acid:oleoyl-CoA acyltransferase 1 (LOA1, YPR139C, Q06508); Mitochondrial distribution and morphology protein 12 (MDM12, YOL009C, Q92328)

Metabolites:
Coenzyme A; Glycerol 3-phosphate; Pyrophosphate; LPA(16:0/0:0); Cytidine triphosphate; Palmityl-CoA; Dihydroxyacetone phosphate; Cytidine monophosphate; NADPH; NADP; hexadec-2-enoyl-CoA; palmitoyl-CoA; hydron; water; phosphate; PA(16:0/16:1(9Z)); CL(10:0/16:1(11Z)/18:1(9Z)/20:0); 1-MLCL(0:0/16:0/16:0/16:0); 2-MLCL(16:0/16:0/16:0/0:0); CDP-DG(10:0/16:1(11Z)); CDP-DG(18:1(9Z)/20:0); PA(10:0/16:1(11Z)); PGP(16:0/16:0); PG(16:0/16:0); Glycerone phosphate